Pentose phosphate pathway in Lactobacillus salivarius (strain UCC118)
Subsystem of Path2Models BMID000000141757, a genome-scale metabolic model of Lactobacillus salivarius (strain UCC118). It holds 24 reactions and 40 genes.
The model assigns no subsystems; reactions are grouped by the KEGG pathway of their KEGG reaction, so a group may be only a fragment of its pathway. Arrows are two-way because the pipeline did not curate directions.

1. D-fructose-1,6-bisphosphate D-glyceraldehyde-3-phosphate-lyase (glycerone-phosphate-forming) (MNXR2184_i), EC 4.1.2.13
   D-fructofuranose 1,6-bisphosphate(4-) ⇌ D-glyceraldehyde 3-phosphate + glycerone phosphate  (intracellular)
   Genes: LSL_0406 or MetaCyc_GJDJ_448_MONOMER

2. Sedoheptulose-7-phosphate:D-glyceraldehyde-3-phosphate glycolaldehyde transferase (MNXR56324_i), EC 2.2.1.1
   sedoheptulose 7-phosphate(2-) + D-glyceraldehyde 3-phosphate ⇌ D-xylulose 5-phosphate(2-) + D-ribose 5-phosphate  (intracellular)
   Genes: LSL_1946 or MetaCyc_GJDJ_2094_MONOMER

3. ATP:D-ribose-5-phosphate diphosphotransferase (MNXR55861_i), EC 2.7.6.1
   H(+) + AMP + 5-phosphoribosyl diphosphate ⇌ ATP + D-ribose 5-phosphate  (intracellular)
   Genes: LSL_0318 or LSL_1610 or MetaCyc_GJDJ_343_MONOMER or MetaCyc_GJDJ_1713_MONOMER

4. ATP:D-ribose 5-phosphotransferase (MNXR57089_i), EC 2.7.1.15
   H(+) + ADP + D-ribose 5-phosphate ⇌ ATP + beta-D-ribose  (intracellular)
   Genes: LSL_0423

5. D-ribose-5-phosphate aldose-ketose-isomerase (MNXR55894_i), EC 5.3.1.20, 5.3.1.6
   D-ribulose 5-phosphate(2-) ⇌ D-ribose 5-phosphate  (intracellular)
   Genes: LSL_1439 or LSL_1806 or MetaCyc_GJDJ_1944_MONOMER or MetaCyc_GJDJ_1538_MONOMER

6. D-Ribose 1,5-phosphomutase (MNXR55844_i), EC 5.4.2.2, 5.4.2.7
   alpha-D-ribose 1-phosphate(2-) ⇌ D-ribose 5-phosphate  (intracellular)
   Genes: LSL_1176

7. D-Ribulose-5-phosphate 3-epimerase (MNXR4653_i), EC 5.1.3.1
   D-xylulose 5-phosphate(2-) ⇌ D-ribulose 5-phosphate(2-)  (intracellular)
   Genes: LSL_1807 or LSL_1948 or MetaCyc_GJDJ_1945_MONOMER or MetaCyc_GJDJ_2096_MONOMER

8. 6-phospho-D-gluconate:NADP+ 2-oxidoreductase (decarboxylating) (MNXR2793_i), EC 1.1.1.-, 1.1.1.44
   CO(2) + D-ribulose 5-phosphate(2-) + NADPH ⇌ 6-phosphonatooxy-D-gluconate + NADP(+)  (intracellular)
   Genes: LSL_0645 or MetaCyc_GJDJ_717_MONOMER

9. 6-Phospho-D-glucono-1,5-lactone lactonohydrolase (MNXR4190_i), EC 3.1.1.31
   H2O + 6-O-phosphono-D-glucono-1,5-lactone ⇌ H(+) + 6-phosphonatooxy-D-gluconate  (intracellular)
   Genes: LSL_1142 or MetaCyc_GJDJ_1222_MONOMER

10. D-glucose-6-phosphate:NADP+ 1-oxidoreductase (MNXR2456_i), EC 1.1.1.49
   H(+) + 6-O-phosphono-D-glucono-1,5-lactone + NADPH ⇌ NADP(+) + beta-D-glucose 6-phosphate(2-)  (intracellular)
   Genes: LSL_0462 or MetaCyc_GJDJ_528_MONOMER

11. alpha-D-Glucose 6-phosphate ketol-isomerase (MNXR6501_i), EC 5.1.3.15, 5.3.1.9
   alpha-D-glucose 6-phosphate(2-) ⇌ beta-D-glucose 6-phosphate(2-)  (intracellular)
   Genes: LSL_0464

12. beta-D-Glucose:NADP+ 1-oxoreductase (MNXR6068_i), EC 1.1.1.119, 1.1.1.47
   H(+) + D-glucono-1,5-lactone + NADPH ⇌ beta-D-glucose + NADP(+)  (intracellular)
   Genes: LSL_0144 or MetaCyc_GJDJ_152_MONOMER

13. beta-D-Glucose:NAD+ 1-oxoreductase (MNXR14840_i), EC 1.1.1.118, 1.1.1.47
   H(+) + NADH(2-) + D-glucono-1,5-lactone ⇌ beta-D-glucose + NAD(+)  (intracellular)
   Genes: LSL_0144

14. beta-D-Glucose:oxygen 1-oxidoreductase (MNXR6933_i), EC 1.1.3.4, 1.1.3.5
   beta-D-glucose + dioxygen ⇌ hydrogen peroxide + D-glucono-1,5-lactone  (intracellular)
   Genes: LSL_0144

15. D-Glucono-1,5-lactone lactonohydrolase (MNXR5689_i), EC 3.1.1.17
   H2O + D-glucono-1,5-lactone ⇌ H(+) + D-gluconate  (intracellular)

16. D-gluconate:NADP+ 2-oxidoreductase (MNXR6884_i), EC 1.1.1.215
   H(+) + 2-dehydro-D-gluconate + NADPH ⇌ D-gluconate + NADP(+)  (intracellular)
   Genes: MetaCyc_GJDJ_1177_MONOMER

17. D-Fructose 6-phosphate:D-glyceraldehyde-3-phosphate glycolaldehyde transferase (MNXR35646_i), EC 2.2.1.1
   D-xylulose 5-phosphate(2-) + D-erythrose 4-phosphate(2-) ⇌ D-glyceraldehyde 3-phosphate + beta-D-fructofuranose 6-phosphate(2-)  (intracellular)
   Genes: LSL_1946 or MetaCyc_GJDJ_2094_MONOMER

18. sedoheptulose-7-phosphate:D-glyceraldehyde-3-phosphate glyceronetransferase (MNXR35645_i), EC 2.2.1.2
   D-erythrose 4-phosphate(2-) + beta-D-fructofuranose 6-phosphate(2-) ⇌ sedoheptulose 7-phosphate(2-) + D-glyceraldehyde 3-phosphate  (intracellular)
   Genes: LSL_1888 or LSL_1947 or MetaCyc_GJDJ_2035_MONOMER or MetaCyc_GJDJ_2095_MONOMER

19. D-Xylulose 5-phosphate D-glyceraldehyde-3-phosphate-lyase (adding phosphate; acetyl-phosphate-forming) (MNXR5894_i), EC 4.1.2.22, 4.1.2.9
   H2O + acetyl phosphate(2-) + D-glyceraldehyde 3-phosphate ⇌ D-xylulose 5-phosphate(2-) + phosphate  (intracellular)
   Genes: LSL_1509 or LSL_1956 or MetaCyc_GJDJ_2103_MONOMER

20. ATP:D-fructose-6-phosphate 1-phosphotransferase (MNXR39694_i), EC 2.7.1.11
   H(+) + D-fructofuranose 1,6-bisphosphate(4-) + ADP ⇌ ATP + beta-D-fructofuranose 6-phosphate(2-)  (intracellular)
   Genes: LSL_0866 or LSL_1903 or MetaCyc_GJDJ_944_MONOMER

21. D-Fructose-1,6-bisphosphate 1-phosphohydrolase (MNXR39683_i), EC 3.1.3.11
   H2O + D-fructofuranose 1,6-bisphosphate(4-) ⇌ beta-D-fructofuranose 6-phosphate(2-) + phosphate  (intracellular)
   Genes: LSL_1903 or LSL_0866 or MetaCyc_GJDJ_2051_MONOMER

22. alpha-D-Glucose 6-phosphate ketol-isomerase (MNXR35757_i), EC 5.3.1.9
   beta-D-fructofuranose 6-phosphate(2-) ⇌ alpha-D-glucose 6-phosphate(2-)  (intracellular)
   Genes: LSL_0464 or MetaCyc_GJDJ_530_MONOMER

23. ADP:D-fructose-6-phosphate 1-phosphotransferase (MNXR39702_i), EC 2.7.1.146
   H(+) + AMP + D-fructofuranose 1,6-bisphosphate(4-) ⇌ ADP + beta-D-fructofuranose 6-phosphate(2-)  (intracellular)
   Genes: LSL_0866 or LSL_1903

24. R02750 (MNXR34453_i), EC 2.7.1.15
   H(+) + 2-deoxy-D-ribofuranose 5-phosphate(2-) + ADP ⇌ ATP + Deoxyribose  (intracellular)
   Genes: LSL_0423

Genes: LSL_0406, MetaCyc_GJDJ_448_MONOMER, LSL_0866, LSL_1903, MetaCyc_GJDJ_944_MONOMER, MetaCyc_GJDJ_2051_MONOMER, LSL_0464, MetaCyc_GJDJ_530_MONOMER, LSL_0423, LSL_0318, LSL_1610, MetaCyc_GJDJ_343_MONOMER, MetaCyc_GJDJ_1713_MONOMER, LSL_1946, MetaCyc_GJDJ_2094_MONOMER, LSL_1439, LSL_1806, MetaCyc_GJDJ_1944_MONOMER, MetaCyc_GJDJ_1538_MONOMER, LSL_1807, LSL_1948, MetaCyc_GJDJ_1945_MONOMER, MetaCyc_GJDJ_2096_MONOMER, LSL_0645, MetaCyc_GJDJ_717_MONOMER, LSL_1142, MetaCyc_GJDJ_1222_MONOMER, LSL_0462, MetaCyc_GJDJ_528_MONOMER, LSL_0144, MetaCyc_GJDJ_152_MONOMER, LSL_1888, LSL_1947, MetaCyc_GJDJ_2035_MONOMER, MetaCyc_GJDJ_2095_MONOMER, LSL_1176, LSL_1509, LSL_1956, MetaCyc_GJDJ_2103_MONOMER, MetaCyc_GJDJ_1177_MONOMER